Citrate cycle (TCA cycle) in Variovorax paradoxus (strain S110)
Subsystem of Path2Models BMID000000140234, a genome-scale metabolic model of Variovorax paradoxus (strain S110). It holds 25 reactions and 55 genes.
The model assigns no subsystems; reactions are grouped by the KEGG pathway of their KEGG reaction, so a group may be only a fragment of its pathway. Arrows are two-way because the pipeline did not curate directions.

reaction | equation | compartment | EC | gene rule | PMID
MNXR5404_i: oxalosuccinate carboxy-lyase (2-oxoglutarate-forming) | H(+) + oxalatosuccinate(3-) <-> CO(2) + 2-oxoglutarate | intracellular | 1.1.1.41, 1.1.1.42, 4.1.1.- | Vapar_2649 or Vapar_4079 | -
MNXR3972_i: 2-oxoglutarate:ferredoxin oxidoreductase (decarboxylating) | 2 H(+) + CO(2) + 2 reduced ferredoxin + succinyl-CoA(5-) <-> CoA + 2 oxidized ferredoxin + 2-oxoglutarate | intracellular | 1.2.7.3 | Vapar_5477 or Vapar_5478 or Vapar_2165 or Vapar_2171 or Vapar_2172 or Vapar_2173 or Vapar_5336 | -
MNXR59171_i: R00621 | 2 H(+) + 2-oxoglutarate + Thiamine diphosphate <-> CO(2) + 3-Carboxy-1-hydroxypropyl-ThPP | intracellular | 1.2.4.2 | Vapar_2171 or Vapar_2165 or Vapar_2172 or Vapar_2173 or Vapar_5336 or Vapar_5477 or Vapar_5478 | -
MNXR59473_i: R03316 | [Dihydrolipoyllysine-residue succinyltransferase] S-succinyldihydrolipoyllysine + Thiamine diphosphate <-> 3-Carboxy-1-hydroxypropyl-ThPP + Enzyme N6-(lipoyl)lysine | intracellular | 1.2.4.2 | Vapar_2171 or Vapar_2165 or Vapar_2172 or Vapar_2173 or Vapar_5336 or Vapar_5477 or Vapar_5478 | -
MNXR59470_i: R03270 | H(+) + [Dihydrolipoyllysine-residue acetyltransferase] S-acetyldihydrolipoyllysine + Thiamine diphosphate <-> 2-Hydroxyethyl-ThPP + Enzyme N6-(lipoyl)lysine | intracellular | 1.2.4.1 | Vapar_2162 or Vapar_5030 or Vapar_5031 or Vapar_5149 or Vapar_5334 or Vapar_2163 or Vapar_2165 or Vapar_2173 or Vapar_5335 or Vapar_5336 | -
MNXR59103_i: pyruvate:thiamin diphosphate acetaldehydetransferase (decarboxylating) | H(+) + H(+) + pyruvate + Thiamine diphosphate <-> CO(2) + 2-Hydroxyethyl-ThPP | intracellular | 1.2.4.1, 2.2.1.6, 4.1.1.1 | Vapar_2162 or Vapar_5030 or Vapar_5031 or Vapar_5149 or Vapar_5334 or Vapar_0313 or Vapar_1865 or Vapar_2048 or Vapar_2368 or Vapar_2369 or Vapar_5548 or Vapar_5588 or Vapar_2163 or Vapar_2165 or Vapar_2173 or Vapar_5335 or Vapar_5336 | -
MNXR55831_i: GTP:oxaloacetate carboxy-lyase (adding GTP;phosphoenolpyruvate-forming) | H(+) + oxaloacetate + GTP <-> CO(2) + GDP(2-) + phosphoenolpyruvate | intracellular | 4.1.1.32 | Vapar_0147 or Vapar_1373 | -
MNXR57656_i: ITP:oxaloacetate carboxy-lyase (adding ITP; phosphoenolpyruvate-forming) | H(+) + CO(2) + phosphoenolpyruvate + IDP <-> ITP(3-) + oxaloacetate | intracellular | 4.1.1.32, 4.1.1.49 | Vapar_0147 or Vapar_1373 | -
MNXR59181_i: Succinate:CoA ligase (IDP-forming) | H(+) + phosphate + IDP + succinyl-CoA(5-) <-> CoA + succinate(2-) + ITP(3-) | intracellular | 6.2.1.4 | Vapar_4481 or Vapar_4482 or Vapar_5191 or Vapar_5192 | -
MNXR4958_i: Succinate:CoA ligase (ADP-forming) | ADP + phosphate + succinyl-CoA(5-) <-> CoA + succinate(2-) + ATP | intracellular | 6.2.1.4, 6.2.1.5 | Vapar_4481 or Vapar_4482 or Vapar_5191 or Vapar_5192 | -
MNXR55927_i: Succinate:CoA ligase (GDP-forming) | H(+) + CoA + succinate(2-) + GTP <-> GDP(2-) + phosphate + succinyl-CoA(5-) | intracellular | 6.2.1.4 | Vapar_4481 or Vapar_4482 or Vapar_5191 or Vapar_5192 | -
MNXR15076_i: succinyl-CoA:enzyme N6-(dihydrolipoyl)lysine S-succinyltransferase | dihydrolipoylprotein + succinyl-CoA(5-) <-> CoA + [Dihydrolipoyllysine-residue succinyltransferase] S-succinyldihydrolipoyllysine | intracellular | 2.3.1.61 | Vapar_2172 or Vapar_2165 or Vapar_2171 or Vapar_2173 or Vapar_5336 or Vapar_5477 or Vapar_5478 | -
MNXR35686_i: Succinate:ubiquinone oxidoreductase | succinate(2-) + Ubiquinone <-> Ubiquinol + fumarate(2-) | intracellular | 1.3.5.1 | Vapar_0805 or Vapar_1427 or Vapar_1428 or Vapar_1429 or Vapar_1430 or Vapar_5615 or Vapar_5616 or Vapar_5617 or Vapar_5618 | -
MNXR2338_i: (S)-malate hydro-lyase (fumarate-forming) | H2O + fumarate(2-) <-> (S)-malate | intracellular | 4.2.1.2 | Vapar_2518 or Vapar_2522 | -
MNXR3464_i: (S)-malate:NAD+ oxidoreductase | H(+) + NADH(2-) + oxaloacetate <-> NAD(+) + (S)-malate | intracellular | 1.1.1.299, 1.1.1.37, 1.1.1.38 | Vapar_1432 | -
MNXR60456_i: enzyme N6-(dihydrolipoyl)lysine:NAD+ oxidoreductase | H(+) + NADH(2-) + Enzyme N6-(lipoyl)lysine <-> dihydrolipoylprotein + NAD(+) | intracellular | 1.8.1.4 | Vapar_2165 or Vapar_2173 or Vapar_5336 or Vapar_2171 or Vapar_2172 or Vapar_5477 or Vapar_5478 or Vapar_1010 or Vapar_1011 or Vapar_1012 or Vapar_2162 or Vapar_2163 or Vapar_5030 or Vapar_5031 or Vapar_5149 or Vapar_5334 or Vapar_5335 | -
MNXR15075_i: acetyl-CoA:enzyme N6-(dihydrolipoyl)lysine S-acetyltransferase | dihydrolipoylprotein + acetyl-CoA(4-) <-> CoA + [Dihydrolipoyllysine-residue acetyltransferase] S-acetyldihydrolipoyllysine | intracellular | 2.3.1.12 | Vapar_2163 or Vapar_5335 or Vapar_2162 or Vapar_2165 or Vapar_2173 or Vapar_5030 or Vapar_5031 or Vapar_5149 or Vapar_5334 or Vapar_5336 | -
MNXR31728_i: Isocitrate:NAD+ oxidoreductase (decarboxylating) | NAD(+) + isocitrate(3-) <-> NADH(2-) + CO(2) + 2-oxoglutarate | intracellular | 1.1.1.286, 1.1.1.41 | Vapar_4079 or Vapar_2649 | -
MNXR56605_i: pyruvate:ferredoxin 2-oxidoreductase (CoA-acetylating) | H(+) + CO(2) + reduced ferredoxin + acetyl-CoA(4-) <-> CoA + oxidized ferredoxin + pyruvate | intracellular | 1.2.7.-, 1.2.7.1 | Vapar_2162 or Vapar_2163 or Vapar_2165 or Vapar_2173 or Vapar_5030 or Vapar_5031 or Vapar_5149 or Vapar_5334 or Vapar_5335 or Vapar_5336 | -
MNXR4383_i: ATP:oxaloacetate carboxy-lyase (transphosphorylating;phosphoenolpyruvate-forming) | CO(2) + ADP + phosphoenolpyruvate <-> ATP + oxaloacetate | intracellular | 4.1.1.49 | Vapar_0147 or Vapar_1373 | -
MNXR1298_i: acetyl-CoA:oxaloacetate C-acetyltransferase (thioester-hydrolysing) | H2O + acetyl-CoA(4-) + oxaloacetate <-> H(+) + CoA + citrate | intracellular | 2.3.3.1, 2.3.3.3, 4.1.3.7 | Vapar_1313 or Vapar_1425 or Vapar_4823 or Vapar_5653 or Vapar_5753 or Vapar_1434 or Vapar_2028 or Vapar_3898 | -
MNXR443_i: citrate hydro-lyase (cis-aconitate-forming) | H2O + cis-aconitate(3-) <-> citrate | intracellular | 4.2.1.3, 4.2.1.4 | Vapar_1436 or Vapar_1440 or Vapar_6188 | -
MNXR389_i: acetyl-CoA:oxaloacetate C-acetyltransferase [(pro-S)-carboxymethyl-forming, ADP-phosphorylating] | CoA + citrate + ATP <-> acetyl-CoA(4-) + oxaloacetate + ADP + phosphate | intracellular | 2.3.3.8, 4.1.3.6 | Vapar_1313 or Vapar_1425 or Vapar_4823 or Vapar_5653 or Vapar_5753 or Vapar_1434 or Vapar_2028 or Vapar_3898 | -
MNXR35657_i: Isocitrate:NADP+ oxidoreductase | H(+) + oxalatosuccinate(3-) + NADPH <-> NADP(+) + isocitrate(3-) | intracellular | 1.1.1.42 | Vapar_2649 or Vapar_4079 | -
MNXR30609_i: isocitrate hydro-lyase (cis-aconitate-forming) | H2O + cis-aconitate(3-) <-> isocitrate(3-) | intracellular | 4.2.1.3 | Vapar_1436 or Vapar_1440 or Vapar_6188 | -